Fatty acid activation in Syntrophus aciditrophicus SB
Subsystem of EMBL GEMs Syntrophus aciditrophicus SB, a genome-scale metabolic model of Syntrophus aciditrophicus SB. It holds 3 reactions and 3 genes.
The model file names no subsystems; reactions are grouped by the subsystem or pathway that their identifiers have in BiGG, VMH, KEGG or MetaCyc, so a group may be only a fragment of its pathway.

1. Fatty acid  CoA ligase  hexadecanoate, EC 6.2.1.3
   ATP + CoA + Hexadecanoate (n-C16:0) → AMP + Palmitoyl-CoA (n-C16:0CoA) + Diphosphate  (cytosol)
   Genes: WP_011418535.1 or WP_011418538.1 or WP_041584671.1

2. Fatty acid  CoA ligase  hexadecenoate
   ATP + CoA + Hexadecenoate (n-C16:1) → AMP + Hexadecenoyl-CoA (n-C16:1CoA) + Diphosphate  (cytosol)
   Genes: WP_011418535.1 or WP_011418538.1 or WP_041584671.1

3. Fatty acid  CoA ligase  octadecenoate
   ATP + CoA + Octadecenoate (n-C18:1) → AMP + Octadecenoyl-CoA (n-C18:1CoA) + Diphosphate  (cytosol)
   Genes: WP_011418535.1 or WP_011418538.1 or WP_041584671.1